AGORA2 Enterococcus faecalis T14: Tyrosine metabolism
Organism: Enterococcus faecalis T14
5 reactions and 6 genes.

- L-dopa + H+ → CO2 + Dopamine in the cytosol. 3-Hydroxy-L-Tyrosine Carboxy-Lyase (EC 4.1.1.28), encoded by 1158626.3.615.peg. MetaNetX MNXR94896.
- NAD+ + Prephenate → 3-(4-hydroxyphenyl)pyruvate + CO2 + NADH in the cytosol. prephenate dehydrogenase (EC 1.3.1.12), encoded by 1158626.3.1470_15.peg. MetaNetX MNXR4402.
- 2-Oxoglutarate + L-tyrosine ⇌ 3-(4-hydroxyphenyl)pyruvate + L-glutamate in the cytosol. Tyrosine Transaminase (EC 2.6.1.1, 2.6.1.5, 2.6.1.57, 2.6.1.9), encoded by 1158626.3.160_21.peg or 1158626.3.2064_21.peg or 1158626.3.859_21.peg. KEGG R00734; MetaNetX MNXR105000.
- NADP+ + Prephenate → 3-(4-hydroxyphenyl)pyruvate + CO2 + NADPH in the cytosol. PrephenateNADP+ oxidoreductase(decarboxylating) (EC 1.3.1.13), encoded by UCQ_RS11105. MetaNetX MNXR4403.
- H+ + L-tyrosine → CO2 + Tyramine in the cytosol. L-Tyrosine Carboxy-Lyase (EC 4.1.1.25, 4.1.1.28), encoded by 1158626.3.615.peg. KEGG R00736; MetaNetX MNXR104990.